One subsystem of Penicillium nalgiovense (RamanLab/Metabolic-Modelling-of-the-ISS-Microbiome), a genome-scale metabolic model of Penicillium nalgiovense: 3 reactions.
The model file names no subsystems; reactions are grouped by the subsystem or pathway that their identifiers have in BiGG, VMH, KEGG or MetaCyc, so a group may be only a fragment of its pathway.

reaction | equation | compartment | EC | gene rule | PMID
NADP transporter | NADP [extracellular space] => NADP [cytosol] | several | - | - | -
dTTP reversible uniport | TTP [extracellular space] => TTP [cytosol] | several | - | - | -
GABA-specific permease | H+ [extracellular space] + 5-Aminolevulinate [extracellular space] => 5-Aminolevulinate [cytosol] + H+ [cytosol] | several | - | - | -

Subsystem: Transport, extracellular